One subsystem of bin7.fa_assembly.RAST.mdl (vicru93/Community-scale-metabolic-modelling-in-AD), a genome-scale metabolic model of an organism or community that the file does not name: 4 reactions and 1 gene.
The model file names no subsystems; reactions are grouped by the subsystem or pathway that their identifiers have in BiGG, VMH, KEGG or MetaCyc, so a group may be only a fragment of its pathway.

1. Glycolate oxidase
   Glycolate + Ubiquinone-8 → Glyoxalate + Ubiquinol-8  (cytosol)
   Genes: bin7.fa_assembly.RAST.CDS.1146
   MetaNetX MNXR100339

2. Glycolate oxidase
   Glycolate + Menaquinone 8 → Glyoxalate + Menaquinol 8  (cytosol)
   Genes: bin7.fa_assembly.RAST.CDS.1146
   MetaNetX MNXR100340

3. Glycolate oxidase
   Glycolate + 2-Demethylmenaquinone 8 → Glyoxalate + 2-Demethylmenaquinol 8  (cytosol)
   Genes: bin7.fa_assembly.RAST.CDS.1146
   MetaNetX MNXR100341

4. Tricarballylate oxidase
   cis-Aconitate + Ubiquinol-8 → tricarballylate + Ubiquinone-8  (cytosol)
   MetaNetX MNXR104737

Subsystem: Alternate Carbon Metabolism